One subsystem of Escherichia_30 (cgj-tang/MAMBO_MCMC_run), a genome-scale metabolic model of an organism or community that the file does not name: 19 reactions and 21 genes.
The model file names no subsystems; reactions are grouped by the subsystem or pathway that their identifiers have in BiGG, VMH, KEGG or MetaCyc, so a group may be only a fragment of its pathway.

- D-Galacturonate ⇌ D-Tagaturonate in the cytosol_0. D-Galacturonate ketol-isomerase (EC 5.3.1.12), encoded by kb|g.2944.peg.746.
- NAD + D-Altronate ⇌ NADH + H+ + D-Tagaturonate in the cytosol_0. D-Altronate:NAD+ 3-oxidoreductase (EC 1.1.1.58), encoded by kb|g.2944.peg.2446.
- D-Altronate → H2O + 2-keto-3-deoxygluconate in the cytosol_0. D-Altronate hydro-lyase (EC 4.2.1.7), encoded by kb|g.2944.peg.415.
- H+ + 3-keto-L-gulonate-6-phosphate → CO2 + L-Xylulose 5-phosphate in the cytosol_0. 3-dehydro-L-gulonate-6-phosphate carboxy-lyase (EC 4.1.1.85), encoded by kb|g.2944.peg.202.
- L-ribulose-5-phosphate ⇌ L-Xylulose 5-phosphate in the cytosol_0. L-ribulose-5-phosphate 3-epimerase (EC 5.-.-.-, 5.1.3.1, 5.1.3.22), encoded by kb|g.2944.peg.701.
- L-Arabinose ⇌ L-Ribulose in the cytosol_0. L-Arabinose ketol-isomerase (EC 5.3.1.4), encoded by kb|g.2944.peg.26.
- ATP + L-Ribulose ⇌ ADP + L-ribulose-5-phosphate in the cytosol_0. ATP:L-ribulose 5-phosphotransferase (EC 2.7.1.16), encoded by kb|g.2944.peg.704.
- L-ribulose-5-phosphate ⇌ D-Xylulose5-phosphate in the cytosol_0. L-ribulose-5-phosphate 4-epimerase (EC 5.1.3.4), encoded by (kb|g.2944.peg.121) or (kb|g.2944.peg.265).
- ATP + D-Lyxulose ⇌ ADP + D-Xylulose5-phosphate in the cytosol_0. ATP:D-xylulose 5-phosphotransferase (EC 2.7.1.17), encoded by kb|g.2944.peg.69.
- D-Mannonate → H2O + 2-keto-3-deoxygluconate in the cytosol_0. D-mannonate hydro-lyase (EC 4.2.1.8), encoded by kb|g.2944.peg.2639.
- ATP + D-Ribulose ⇌ ADP + D-Ribulose5-phosphate in the cytosol_0. ATP:D-ribulose 5-phosphotransferase (EC 2.7.1.16, 2.7.1.47), encoded by kb|g.2944.peg.704.
- ATP + L-Lyxulose ⇌ ADP + L-Xylulose 1-phosphate in the cytosol_0. ATP:L-rhamnulose 1-phosphotransferase (EC 2.7.1.5), encoded by kb|g.2944.peg.2225.
- NAD + D-Mannonate ⇌ NADH + H+ + D-Fructuronate in the cytosol_0. D-Mannonate:NAD+ 5-oxidoreductase (EC 1.1.1.57), encoded by (kb|g.2944.peg.2765) or (kb|g.2944.peg.2178) or (kb|g.2944.peg.1586).
- Glucuronate ⇌ D-Fructuronate in the cytosol_0. D-Glucuronate ketol-isomerase (EC 5.3.1.12), encoded by kb|g.2944.peg.746.
- NAD + 3-Dehydro-L-gulonate ⇌ NADH + H+ + 2,3-Dioxo-L-gulonate in the cytosol_0. 3-Dehydro-L-gulonate:NAD+ 2-oxidoreductase (EC 1.1.1.130), encoded by kb|g.2944.peg.869.
- NADP + 3-Dehydro-L-gulonate ⇌ NADPH + H+ + 2,3-Dioxo-L-gulonate in the cytosol_0. 3-Dehydro-L-gulonate:NADP+ 2-oxidoreductase (EC 1.1.1.130), encoded by kb|g.2944.peg.869.
- Xylose ⇌ D-Lyxulose in the cytosol_0. D-Xylose ketol-isomerase (EC 5.3.1.5), encoded by kb|g.2944.peg.75.
- UTP + Glucose-1-phosphate ⇌ PPi + UDP-glucose in the cytosol_0. UTP:alpha-D-glucose-1-phosphate uridylyltransferase (EC 2.7.7.9), encoded by (kb|g.2944.peg.4007) or (kb|g.2944.peg.114).
- H2O + 2 NAD + UDP-glucose ⇌ 2 NADH + 3 H+ + UDPglucuronate in the cytosol_0. UDPglucose:NAD+ oxidoreductase (EC 1.1.1.22), encoded by (kb|g.2944.peg.2375) or (kb|g.2944.peg.895).

Subsystem: Pentose and glucuronate interconversions